One subsystem of KBase model GCF_000973085.1, a genome-scale metabolic model of Sneathia vaginalis: 3 reactions and 3 genes.
The model file names no subsystems; reactions are grouped by the subsystem or pathway that their identifiers have in BiGG, VMH, KEGG or MetaCyc, so a group may be only a fragment of its pathway.

1. UDP-N-acetylmuramate:L-alanine ligase (ADP-forming), EC 6.3.2.8
   ATP + L-Alanine + UDP-MurNAc → ADP + Phosphate + H+ + UDP-N-acetylmuramoyl-L-alanine  (cytosol)
   Genes: murC [VC03_RS00705]
   KEGG R03193

2. UDP-N-acetylmuramoyl-L-alanine:D-glutamate ligase(ADP-forming), EC 6.3.2.9
   ATP + D-Glutamate + UDP-N-acetylmuramoyl-L-alanine → ADP + Phosphate + H+ + UDP-N-acetylmuramoyl-L-alanyl-D-glutamate  (cytosol)
   Genes: murD [VC03_RS00690]
   KEGG R02783

3. glutamate racemase, EC 5.1.1.3
   L-Glutamate ⇌ D-Glutamate  (cytosol)
   Genes: murI [VC03_RS03510]
   KEGG R00260

Genes: murC, murD, murI

Subsystem: D-Glutamine and D-glutamate metabolism